AGORA2 Escherichia coli 8 0416: Transport, periplasmatic (part 4 of 6)
Organism: Escherichia coli 8 0416
1144 reactions.

570. Glycyl-L-asparagine transport via ABC system, periplasmatic (GLYASNabcpp)
   ATP [cytosol] + Glycyl-L-asparagine [periplasm] + H2O [cytosol] => ADP [cytosol] + Glycyl-L-asparagine [cytosol] + H+ [cytosol] + phosphate [cytosol]

571. Glycyl-L-aspartate diffusion extracellular to periplasm (GLYASPtex)
   Glycyl-L-aspartate [extracellular space] <=> Glycyl-L-aspartate [periplasm]

572. Glycyl-L-aspartate transport via ABC system, periplasmatic (GLYASPabcpp)
   ATP [cytosol] + Glycyl-L-aspartate [periplasm] + H2O [cytosol] => ADP [cytosol] + Glycyl-L-aspartate [cytosol] + H+ [cytosol] + phosphate [cytosol]

573. glycine betaine diffusion extracellular to periplasm (GLYBtex)
   glycine betaine [extracellular space] <=> glycine betaine [periplasm]

574. Glycine betaine transport via ABC system, periplasmatic (GLYBabcpp)
   ATP [cytosol] + glycine betaine [periplasm] + H2O [cytosol] => ADP [cytosol] + glycine betaine [cytosol] + H+ [cytosol] + phosphate [cytosol]

575. Glycine betaine transport via proton symport, reversible, periplasmatic (GLYBt2rpp)
   glycine betaine [periplasm] + H+ [periplasm] <=> glycine betaine [cytosol] + H+ [cytosol]

576. Glycerol 3-phosphate diffusion extracellular to periplasm (GLYC3Ptex)
   Glycerol 3-phosphate [extracellular space] <=> Glycerol 3-phosphate [periplasm]

577. sn-Glycerol 3-phosphate transport via ABC system, periplasmatic (GLYC3Pabcpp), EC 3.6.3.20
   ATP [cytosol] + Glycerol 3-phosphate [periplasm] + H2O [cytosol] => ADP [cytosol] + Glycerol 3-phosphate [cytosol] + H+ [cytosol] + phosphate [cytosol]

578. glycerol-3-phosphate transport in via proton symport irreversible, periplasmatic (GLYC3Ptipp)
   Glycerol 3-phosphate [periplasm] + H+ [periplasm] => Glycerol 3-phosphate [cytosol] + H+ [cytosol]

579. Gly-Cys diffusion extracellular to periplasm (GLYCYStex)
   Gly-Cys [extracellular space] <=> Gly-Cys [periplasm]

580. Gly-Cys ABC transporter, periplasmatic (GLYCYSabcpp)
   ATP [cytosol] + Gly-Cys [periplasm] + H2O [cytosol] => ADP [cytosol] + Gly-Cys [cytosol] + H+ [cytosol] + phosphate [cytosol]

581. Glycerol diffusion extracellular to periplasm (GLYCtex)
   Glycerol [extracellular space] <=> Glycerol [periplasm]

582. Glycerol Transport via Channel, periplasmatic (GLYCtpp)
   Glycerol [cytosol] <=> Glycerol [periplasm]

583. Glycyl-L-glutamine diffusion extracellular to periplasm (GLYGLNtex)
   Glycyl-L-glutamine [extracellular space] <=> Glycyl-L-glutamine [periplasm]

584. Glycyl-L-glutamine transport via ABC system, periplasmatic (GLYGLNabcpp)
   ATP [cytosol] + Glycyl-L-glutamine [periplasm] + H2O [cytosol] => ADP [cytosol] + Glycyl-L-glutamine [cytosol] + H+ [cytosol] + phosphate [cytosol]

585. Glycyl-L-glutamate diffusion extracellular to periplasm (GLYGLUtex)
   Glycyl-L-glutamate [extracellular space] <=> Glycyl-L-glutamate [periplasm]

586. Glycyl-L-glutamate transport via ABC system, periplasmatic (GLYGLUabcpp)
   ATP [cytosol] + Glycyl-L-glutamate [periplasm] + H2O [cytosol] => ADP [cytosol] + Glycyl-L-glutamate [cytosol] + H+ [cytosol] + phosphate [cytosol]

587. Glycylleucine diffusion extracellular to periplasm (GLYLEUtex)
   Glycylleucine [extracellular space] <=> Glycylleucine [periplasm]

588. Transport of Glycylleucine by the Apical Pept1 Amino Acid Transporters, periplasmatic (GLYLEUPEPT1tcpp)
   Glycylleucine [periplasm] + H+ [periplasm] => Glycylleucine [cytosol] + H+ [cytosol]

589. Glycyl-L-methionine diffusion extracellular to periplasm (GLYMETtex)
   Glycyl-L-methionine [extracellular space] <=> Glycyl-L-methionine [periplasm]

590. Glycyl-L-methionine transport via ABC system, periplasmatic (GLYMETabcpp)
   ATP [cytosol] + Glycyl-L-methionine [periplasm] + H2O [cytosol] => ADP [cytosol] + Glycyl-L-methionine [cytosol] + H+ [cytosol] + phosphate [cytosol]

591. Glycylphenylalanine diffusion extracellular to periplasm (GLYPHEtex)
   Glycylphenylalanine [extracellular space] <=> Glycylphenylalanine [periplasm]

592. Glycyl-L-phenylalanine transport via ABC system, periplasmatic (GLYPHEabcpp)
   ATP [cytosol] + Glycylphenylalanine [periplasm] + H2O [cytosol] => ADP [cytosol] + Glycylphenylalanine [cytosol] + H+ [cytosol] + phosphate [cytosol]

593. Glycylproline diffusion extracellular to periplasm (GLYPROtex)
   Glycylproline [extracellular space] <=> Glycylproline [periplasm]

594. Glycyl-L-proline transport via ABC system, periplasmatic (GLYPROabcpp)
   ATP [cytosol] + Glycylproline [periplasm] + H2O [cytosol] => ADP [cytosol] + Glycylproline [cytosol] + H+ [cytosol] + phosphate [cytosol]

595. Glycyl-L-tyrosine diffusion extracellular to periplasm (GLYTYRtex)
   Glycyl-L-tyrosine [extracellular space] <=> Glycyl-L-tyrosine [periplasm]

596. Glycyl-L-tyrosine transport via ABC system, periplasmatic (GLYTYRabcpp)
   ATP [cytosol] + Glycyl-L-tyrosine [periplasm] + H2O [cytosol] => ADP [cytosol] + Glycyl-L-tyrosine [cytosol] + H+ [cytosol] + phosphate [cytosol]

597. Glycine diffusion extracellular to periplasm (GLYtex)
   Glycine [extracellular space] <=> Glycine [periplasm]

598. Glycine Reversible Transport via Proton Symport, periplasmatic (GLYt2rpp)
   Glycine [periplasm] + H+ [periplasm] <=> Glycine [cytosol] + H+ [cytosol]

599. Gemfibrozil 1-O-Beta-Glucuronide diffusion extracellular to periplasm (GMFL_GLCtex)
   Gemfibrozil 1-O-Beta-Glucuronide [extracellular space] <=> Gemfibrozil 1-O-Beta-Glucuronide [periplasm]

600. Glucuronate transport in via proton symport Gemfibrozil 1-O-Beta-Glucuronide, periplasmatic (GMFL_GLCt2pp)
   Gemfibrozil 1-O-Beta-Glucuronide [periplasm] + H+ [periplasm] => Gemfibrozil 1-O-Beta-Glucuronide [cytosol] + H+ [cytosol]

601. M3 Glucuronide diffusion extracellular to periplasm (GMFL_MIII_GLCtex)
   M3 Glucuronide [extracellular space] <=> M3 Glucuronide [periplasm]

602. Glucuronate transport in via proton symport M3 Glucuronide, periplasmatic (GMFL_MIII_GLCt2pp)
   M3 Glucuronide [periplasm] + H+ [periplasm] => M3 Glucuronide [cytosol] + H+ [cytosol]

603. beta-glucuronidase reaction product export Gemfibrozil M3 (Benzoic Acid Metabolite), periplasmatic (GMFL_MIIItepp)
   Gemfibrozil M3 (Benzoic Acid Metabolite) [cytosol] => Gemfibrozil M3 (Benzoic Acid Metabolite) [periplasm]

604. Gemfibrozil M3 (Benzoic Acid Metabolite) diffusion extracellular to periplasm (GMFL_MIIItex)
   Gemfibrozil M3 (Benzoic Acid Metabolite) [extracellular space] <=> Gemfibrozil M3 (Benzoic Acid Metabolite) [periplasm]

605. M2 Glucuronide diffusion extracellular to periplasm (GMFL_MII_GLCtex)
   M2 Glucuronide [extracellular space] <=> M2 Glucuronide [periplasm]

606. Glucuronate transport in via proton symport M2 Glucuronide, periplasmatic (GMFL_MII_GLCt2pp)
   M2 Glucuronide [periplasm] + H+ [periplasm] => M2 Glucuronide [cytosol] + H+ [cytosol]

607. beta-glucuronidase reaction product export Gemfibrozil M2 (Benzyl Alcohol Metabolite), periplasmatic (GMFL_MIItepp)
   Gemfibrozil M2 (Benzyl Alcohol Metabolite) [cytosol] => Gemfibrozil M2 (Benzyl Alcohol Metabolite) [periplasm]

608. Gemfibrozil M2 (Benzyl Alcohol Metabolite) diffusion extracellular to periplasm (GMFL_MIItex)
   Gemfibrozil M2 (Benzyl Alcohol Metabolite) [extracellular space] <=> Gemfibrozil M2 (Benzyl Alcohol Metabolite) [periplasm]

609. M1 Glucuronide diffusion extracellular to periplasm (GMFL_MI_GLCtex)
   M1 Glucuronide [extracellular space] <=> M1 Glucuronide [periplasm]

610. Glucuronate transport in via proton symport M1 Glucuronide, periplasmatic (GMFL_MI_GLCt2pp)
   M1 Glucuronide [periplasm] + H+ [periplasm] => M1 Glucuronide [cytosol] + H+ [cytosol]

611. beta-glucuronidase reaction product export Gemfibrozil M1 (4-Ring Hydroxylated Metabolite), periplasmatic (GMFL_MItepp)
   Gemfibrozil M1 (4-Ring Hydroxylated Metabolite) [cytosol] => Gemfibrozil M1 (4-Ring Hydroxylated Metabolite) [periplasm]

612. Gemfibrozil M1 (4-Ring Hydroxylated Metabolite) diffusion extracellular to periplasm (GMFL_MItex)
   Gemfibrozil M1 (4-Ring Hydroxylated Metabolite) [extracellular space] <=> Gemfibrozil M1 (4-Ring Hydroxylated Metabolite) [periplasm]

613. beta-glucuronidase reaction product export Gemfibrozil, periplasmatic (GMFLtepp)
   Gemfibrozil [cytosol] => Gemfibrozil [periplasm]

614. Gemfibrozil diffusion extracellular to periplasm (GMFLtex)
   Gemfibrozil [extracellular space] <=> Gemfibrozil [periplasm]

615. Guanosine diffusion extracellular to periplasm (GSNtex)
   Guanosine [extracellular space] <=> Guanosine [periplasm]

616. Guanosine Transport in via Proton Symport Reversible, periplasmatic (GSNt2rpp)
   Guanosine [periplasm] + H+ [periplasm] <=> Guanosine [cytosol] + H+ [cytosol]

617. glucuronide-thiomethyl-acetaminophen conjugate diffusion extracellular to periplasm (GTACMPtex)
   glucuronide-thiomethyl-acetaminophen conjugate [extracellular space] <=> glucuronide-thiomethyl-acetaminophen conjugate [periplasm]

618. Glucuronate transport in via proton symport glucuronide-thiomethyl-acetaminophen conjugate, periplasmatic (GTACMPt2pp)
   glucuronide-thiomethyl-acetaminophen conjugate [periplasm] + H+ [periplasm] => glucuronide-thiomethyl-acetaminophen conjugate [cytosol] + H+ [cytosol]

619. Water diffusion extracellular to periplasm (H2Otex)
   H2O [extracellular space] <=> H2O [periplasm]

620. H2O Transport via Diffusion, periplasmatic (H2Otpp)
   H2O [periplasm] <=> H2O [cytosol]

621. hydrogen transport, periplasmatic (H2tdpp)
   Hydrogen [cytosol] <=> Hydrogen [periplasm]

622. Hydrogen diffusion extracellular to periplasm (H2tex)
   Hydrogen [extracellular space] <=> Hydrogen [periplasm]

623. Hexadecanoate (n-C16:0) diffusion extracellular to periplasm (HDCAtex)
   Hexadecanoate (n-C16:0) [extracellular space] <=> Hexadecanoate (n-C16:0) [periplasm]

624. Hexadecanoate transport via proton symport, periplasmatic (HDCAt2pp)
   H+ [periplasm] + Hexadecanoate (n-C16:0) [periplasm] => H+ [cytosol] + Hexadecanoate (n-C16:0) [cytosol]

625. hexanesulfonate diffusion extracellular to periplasm (HEXStex)
   hexanesulfonate [extracellular space] <=> hexanesulfonate [periplasm]

626. hexanesulfonate transport via ABC system, periplasmatic (HEXSabcpp)
   ATP [cytosol] + H2O [cytosol] + hexanesulfonate [periplasm] => ADP [cytosol] + H+ [cytosol] + hexanesulfonate [cytosol] + phosphate [cytosol]

627. Mercury (Hg+2) ABC transporter, periplasmatic (HG2abcpp)
   ATP [cytosol] + H2O [cytosol] + Hg2+ [cytosol] => ADP [cytosol] + H+ [cytosol] + Hg2+ [periplasm] + phosphate [cytosol]

628. Hg2+ diffusion extracellular to periplasm (HG2tex)
   Hg2+ [extracellular space] <=> Hg2+ [periplasm]

629. L-histidine diffusion extracellular to periplasm (HIS_Ltex)
   L-histidine [extracellular space] <=> L-histidine [periplasm]

630. Transport of L-Histidine by Y+ Transporter, periplasmatic (HISCAT1pp)
   L-histidine [cytosol] <=> L-histidine [periplasm]

631. L-histidine transport via ABC system, periplasmatic (HISabcpp), EC 3.6.3.21
   ATP [cytosol] + H2O [cytosol] + L-histidine [periplasm] => ADP [cytosol] + H+ [cytosol] + L-histidine [cytosol] + phosphate [cytosol]

632. L histidine transport in via proton symport, periplasmatic (HISt2pp)
   H+ [periplasm] + L-histidine [periplasm] => H+ [cytosol] + L-histidine [cytosol]

633. Hesperetin 3,7-Diglucuronide diffusion extracellular to periplasm (HST_37_DIGLCtex)
   Hesperetin 3,7-Diglucuronide [extracellular space] <=> Hesperetin 3,7-Diglucuronide [periplasm]

634. Glucuronate transport in via proton symport Hesperetin 3 7-Diglucuronide, periplasmatic (HST_37_DIGLCt2pp)
   H+ [periplasm] + Hesperetin 3,7-Diglucuronide [periplasm] => H+ [cytosol] + Hesperetin 3,7-Diglucuronide [cytosol]

635. Hesperetin 3-O-Glucuronide 7-Sulfate diffusion extracellular to periplasm (HST_3GLC_7Stex)
   Hesperetin 3-O-Glucuronide 7-Sulfate [extracellular space] <=> Hesperetin 3-O-Glucuronide 7-Sulfate [periplasm]

636. Glucuronate transport in via proton symport Hesperetin 3-O-Glucuronide 7-Sulfate, periplasmatic (HST_3GLC_7St2pp)
   H+ [periplasm] + Hesperetin 3-O-Glucuronide 7-Sulfate [periplasm] => H+ [cytosol] + Hesperetin 3-O-Glucuronide 7-Sulfate [cytosol]

637. Hesperetin 3-O-Glucuronide (Aglycone Of Hesperidin) diffusion extracellular to periplasm (HST_3_GLCtex)
   Hesperetin 3-O-Glucuronide (Aglycone Of Hesperidin) [extracellular space] <=> Hesperetin 3-O-Glucuronide (Aglycone Of Hesperidin) [periplasm]

638. Glucuronate transport in via proton symport Hesperetin 3-O-Glucuronide (Aglycone Of Hesperidin), periplasmatic (HST_3_GLCt2pp)
   H+ [periplasm] + Hesperetin 3-O-Glucuronide (Aglycone Of Hesperidin) [periplasm] => H+ [cytosol] + Hesperetin 3-O-Glucuronide (Aglycone Of Hesperidin) [cytosol]

639. beta-glucuronidase reaction product export Hesperetin 3-O-Glucuronide (Aglycone Of Hesperidin), periplasmatic (HST_3_GLCtepp)
   Hesperetin 3-O-Glucuronide (Aglycone Of Hesperidin) [cytosol] => Hesperetin 3-O-Glucuronide (Aglycone Of Hesperidin) [periplasm]

640. beta-glucuronidase reaction product export Hesperetin 3-O-Sulfate, periplasmatic (HST_3_Stepp)
   Hesperetin 3-O-Sulfate [cytosol] => Hesperetin 3-O-Sulfate [periplasm]

641. Hesperetin 3-O-Sulfate diffusion extracellular to periplasm (HST_3_Stex)
   Hesperetin 3-O-Sulfate [extracellular space] <=> Hesperetin 3-O-Sulfate [periplasm]

642. Hesperetin 7-O-Glucuronide 3-Sulfate diffusion extracellular to periplasm (HST_7GLC_3Stex)
   Hesperetin 7-O-Glucuronide 3-Sulfate [extracellular space] <=> Hesperetin 7-O-Glucuronide 3-Sulfate [periplasm]

643. Glucuronate transport in via proton symport Hesperetin 7-O-Glucuronide 3-Sulfate, periplasmatic (HST_7GLC_3St2pp)
   H+ [periplasm] + Hesperetin 7-O-Glucuronide 3-Sulfate [periplasm] => H+ [cytosol] + Hesperetin 7-O-Glucuronide 3-Sulfate [cytosol]

644. Hesperetin 7-O-Glucuronide (Aglycone Of Hesperidin) diffusion extracellular to periplasm (HST_7_GLCtex)
   Hesperetin 7-O-Glucuronide (Aglycone Of Hesperidin) [extracellular space] <=> Hesperetin 7-O-Glucuronide (Aglycone Of Hesperidin) [periplasm]

645. Glucuronate transport in via proton symport Hesperetin 7-O-Glucuronide (Aglycone Of Hesperidin), periplasmatic (HST_7_GLCt2pp)
   H+ [periplasm] + Hesperetin 7-O-Glucuronide (Aglycone Of Hesperidin) [periplasm] => H+ [cytosol] + Hesperetin 7-O-Glucuronide (Aglycone Of Hesperidin) [cytosol]

646. beta-glucuronidase reaction product export Hesperetin 7-O-Glucuronide (Aglycone Of Hesperidin), periplasmatic (HST_7_GLCtepp)
   Hesperetin 7-O-Glucuronide (Aglycone Of Hesperidin) [cytosol] => Hesperetin 7-O-Glucuronide (Aglycone Of Hesperidin) [periplasm]

647. beta-glucuronidase reaction product export Hesperetin 7-O-Sulfate, periplasmatic (HST_7_Stepp)
   Hesperetin 7-O-Sulfate [cytosol] => Hesperetin 7-O-Sulfate [periplasm]

648. Hesperetin 7-O-Sulfate diffusion extracellular to periplasm (HST_7_Stex)
   Hesperetin 7-O-Sulfate [extracellular space] <=> Hesperetin 7-O-Sulfate [periplasm]

649. beta-glucuronidase reaction product export Hesperetin, periplasmatic (HSTtepp)
   Hesperetin [cytosol] => Hesperetin [periplasm]

650. Hesperetin diffusion extracellular to periplasm (HSTtex)
   Hesperetin [extracellular space] <=> Hesperetin [periplasm]

651. Hypoxanthine diffusion extracellular to periplasm (HXANtex)
   Hypoxanthine [extracellular space] <=> Hypoxanthine [periplasm]

652. Hypoxanthine transport irreversible, periplasmatic (HYXNtipp)
   Hypoxanthine [periplasm] => Hypoxanthine [cytosol]

653. proton diffusion extracellular to periplasm (Htex)
   H+ [extracellular space] <=> H+ [periplasm]

654. ibuprofen acyl glucuronide diffusion extracellular to periplasm (IBUPGLUCtex)
   ibuprofen acyl glucuronide [extracellular space] <=> ibuprofen acyl glucuronide [periplasm]

655. Glucuronate transport in via proton symport ibuprofen acyl glucuronide, periplasmatic (IBUPGLUCt2pp)
   H+ [periplasm] + ibuprofen acyl glucuronide [periplasm] => H+ [cytosol] + ibuprofen acyl glucuronide [cytosol]

656. beta-glucuronidase reaction product export ibuprofen-S, periplasmatic (IBUP_Stepp)
   ibuprofen-S [cytosol] => ibuprofen-S [periplasm]

657. ibuprofen-S diffusion extracellular to periplasm (IBUP_Stex)
   ibuprofen-S [extracellular space] <=> ibuprofen-S [periplasm]

658. L-Idonate diffusion extracellular to periplasm (IDON_Ltex)
   L-Idonate [extracellular space] <=> L-Idonate [periplasm]

659. L-idonate transport via proton symport, reversible, periplasmatic (IDONt2rpp), EC 3.6.3
   H+ [periplasm] + L-Idonate [periplasm] <=> H+ [cytosol] + L-Idonate [cytosol]

660. L-isoleucine diffusion extracellular to periplasm (ILE_Ltex)
   L-isoleucine [extracellular space] <=> L-isoleucine [periplasm]

661. L-isoleucine transport via ABC system, periplasmatic (ILEabcpp)
   ATP [cytosol] + H2O [cytosol] + L-isoleucine [periplasm] => ADP [cytosol] + H+ [cytosol] + L-isoleucine [cytosol] + phosphate [cytosol]

662. L-isoleucine reversible transport via proton symport, periplasmatic (ILEt2rpp)
   H+ [periplasm] + L-isoleucine [periplasm] <=> H+ [cytosol] + L-isoleucine [cytosol]

663. Indomethacin Glucuronide diffusion extracellular to periplasm (IMN_GLCtex)
   Indomethacin Glucuronide [extracellular space] <=> Indomethacin Glucuronide [periplasm]

664. Glucuronate transport in via proton symport Indomethacin Glucuronide, periplasmatic (IMN_GLCt2pp)
   H+ [periplasm] + Indomethacin Glucuronide [periplasm] => H+ [cytosol] + Indomethacin Glucuronide [cytosol]

665. beta-glucuronidase reaction product export Indomethacin, periplasmatic (IMNtepp)
   Indomethacin [cytosol] => Indomethacin [periplasm]

666. Indomethacin diffusion extracellular to periplasm (IMNtex)
   Indomethacin [extracellular space] <=> Indomethacin [periplasm]

667. indole-3-acetate diffusion extracellular to periplasm (IND3ACtex)
   indole-3-acetate [extracellular space] <=> indole-3-acetate [periplasm]

668. Indole-3-acetate transport in via proton symport reversible, periplasmatic (IND3ACt2rpp)
   H+ [periplasm] + indole-3-acetate [periplasm] <=> H+ [cytosol] + indole-3-acetate [cytosol]

669. Indole diffusion extracellular to periplasm (INDOLEtex)
   Indole [extracellular space] <=> Indole [periplasm]

670. Indole transport via proton symport, reversible, periplasmatic (INDOLEt2rpp)
   H+ [periplasm] + Indole [periplasm] <=> H+ [cytosol] + Indole [cytosol]

671. Inosine diffusion extracellular to periplasm (INStex)
   Inosine [extracellular space] <=> Inosine [periplasm]

672. Inosine Transport in via Proton Symport, Reversible, periplasmatic (INSt2pp)
   H+ [periplasm] + Inosine [periplasm] <=> H+ [cytosol] + Inosine [cytosol]

673. Indanyl Glucuronide M1 diffusion extracellular to periplasm (INV_M1tex)
   Indanyl Glucuronide M1 [extracellular space] <=> Indanyl Glucuronide M1 [periplasm]

674. Glucuronate transport in via proton symport Indanyl Glucuronide M1, periplasmatic (INV_M1t2pp)
   H+ [periplasm] + Indanyl Glucuronide M1 [periplasm] => H+ [cytosol] + Indanyl Glucuronide M1 [cytosol]

675. beta-glucuronidase reaction product export Indinavir, periplasmatic (INVtepp)
   Indinavir [cytosol] => Indinavir [periplasm]

676. Indinavir diffusion extracellular to periplasm (INVtex)
   Indinavir [extracellular space] <=> Indinavir [periplasm]

677. Isethionic acid diffusion extracellular to periplasm (ISETACtex)
   Isethionic acid [extracellular space] <=> Isethionic acid [periplasm]

678. isethionate transport via ABC system, periplasmatic (ISETACabcpp)
   ATP [cytosol] + H2O [cytosol] + Isethionic acid [periplasm] => ADP [cytosol] + H+ [cytosol] + Isethionic acid [cytosol] + phosphate [cytosol]

679. Isoniazid diffusion extracellular to periplasm (ISNZDtex)
   Isoniazid [extracellular space] <=> Isoniazid [periplasm]

680. Isoniazid permease, periplasmatic (ISNZDppp)
   Isoniazid [periplasm] <=> Isoniazid [cytosol]

681. Isosorbide 5-Mononitrate 2-Beta-D-Glucuronide diffusion extracellular to periplasm (ISOSORBIDE_5MN_GLCtex)
   Isosorbide 5-Mononitrate 2-Beta-D-Glucuronide [extracellular space] <=> Isosorbide 5-Mononitrate 2-Beta-D-Glucuronide [periplasm]

682. Glucuronate transport in via proton symport Isosorbide 5-Mononitrate 2-Beta-D-Glucuronide, periplasmatic (ISOSORBIDE_5MN_GLCt2pp)
   H+ [periplasm] + Isosorbide 5-Mononitrate 2-Beta-D-Glucuronide [periplasm] => H+ [cytosol] + Isosorbide 5-Mononitrate 2-Beta-D-Glucuronide [cytosol]

683. beta-glucuronidase reaction product export Isosorbide 5-Mononitrate, periplasmatic (ISOSORBIDE_5MNtepp)
   Isosorbide 5-Mononitrate [cytosol] => Isosorbide 5-Mononitrate [periplasm]

684. Isosorbide 5-Mononitrate  diffusion extracellular to periplasm (ISOSORBIDE_5MNtex)
   Isosorbide 5-Mononitrate [extracellular space] <=> Isosorbide 5-Mononitrate [periplasm]

685. Ketoprofen Glucuronide diffusion extracellular to periplasm (KPROFEN_GLCtex)
   Ketoprofen Glucuronide [extracellular space] <=> Ketoprofen Glucuronide [periplasm]

686. Glucuronate transport in via proton symport Ketoprofen Glucuronide, periplasmatic (KPROFEN_GLCt2pp)
   H+ [periplasm] + Ketoprofen Glucuronide [periplasm] => H+ [cytosol] + Ketoprofen Glucuronide [cytosol]

687. beta-glucuronidase reaction product export Ketoprofen (2-(3-Benzoylphenyl)Propionic Acid), periplasmatic (KPROFENtepp)
   Ketoprofen (2-(3-Benzoylphenyl)Propionic Acid) [cytosol] => Ketoprofen (2-(3-Benzoylphenyl)Propionic Acid) [periplasm]

688. Ketoprofen (2-(3-Benzoylphenyl)Propionic Acid) diffusion extracellular to periplasm (KPROFENtex)
   Ketoprofen (2-(3-Benzoylphenyl)Propionic Acid) [extracellular space] <=> Ketoprofen (2-(3-Benzoylphenyl)Propionic Acid) [periplasm]

689. potassium diffusion extracellular to periplasm (Ktex)
   potassium [extracellular space] <=> potassium [periplasm]

690. potassium transport via uniport reversible (facilitated diffusion), periplasmatic (Kt1rpp)
   potassium [periplasm] <=> potassium [cytosol]

691. potassium proton antiporter irreversible, periplasmatic (Kt3pp)
   H+ [periplasm] + potassium [cytosol] => H+ [cytosol] + potassium [periplasm]

692. Lactulose diffusion extracellular to periplasm (LACTLtex)
   Lactulose [extracellular space] <=> Lactulose [periplasm]

693. Lactulose transport via proton symport, periplasmatic (LACTLtpp)
   H+ [periplasm] + Lactulose [periplasm] <=> H+ [cytosol] + Lactulose [cytosol]

694. D-lactate diffusion extracellular to periplasm (LAC_Dtex)
   D-lactate [extracellular space] <=> D-lactate [periplasm]

695. D-Lactate Transport via Proton Symport, periplasmatic (D_LACt2pp)
   H+ [periplasm] + D-lactate [periplasm] <=> H+ [cytosol] + D-lactate [cytosol]

696. L-lactate diffusion extracellular to periplasm (LAC_Ltex)
   L-lactate [extracellular space] <=> L-lactate [periplasm]

697. L-Lactate Reversible Transport via Proton Symport, periplasmatic (L_LACt2rpp)
   H+ [periplasm] + L-lactate [periplasm] <=> H+ [cytosol] + L-lactate [cytosol]

698. Lactose diffusion extracellular to periplasm (LCTStex)
   Lactose [extracellular space] <=> Lactose [periplasm]

699. lactose transport via ABC system (import), periplasmatic (LCTSabcpp)
   ATP [cytosol] + H2O [cytosol] + Lactose [periplasm] => ADP [cytosol] + H+ [cytosol] + Lactose [cytosol] + phosphate [cytosol]

700. Lactose transport via proton symport, periplasmatic (LCTStpp)
   H+ [periplasm] + Lactose [periplasm] <=> H+ [cytosol] + Lactose [cytosol]

701. L-cysteate(1-) diffusion extracellular to periplasm (LCYSTtex)
   L-cysteate(1-) [extracellular space] <=> L-cysteate(1-) [periplasm]

702. L-cysteate transport via ABC system, periplasmatic (LCYSTabcpp)
   L-cysteate(1-) [periplasm] + ATP [cytosol] + H2O [cytosol] => L-cysteate(1-) [cytosol] + ADP [cytosol] + H+ [cytosol] + phosphate [cytosol]

703. L-leucine diffusion extracellular to periplasm (LEU_Ltex)
   L-leucine [extracellular space] <=> L-leucine [periplasm]

704. L-leucine transport via ABC system, periplasmatic (LEUabcpp)
   ATP [cytosol] + H2O [cytosol] + L-leucine [periplasm] => ADP [cytosol] + H+ [cytosol] + L-leucine [cytosol] + phosphate [cytosol]

705. L-leucine reversible transport via proton symport, periplasmatic (LEUt2rpp)
   H+ [periplasm] + L-leucine [periplasm] <=> H+ [cytosol] + L-leucine [cytosol]

706. beta-glucuronidase reaction product export Losartan-E3174/ losartan-M6, periplasmatic (LST4EXPtepp)
   Losartan-E3174/ losartan-M6 [cytosol] => Losartan-E3174/ losartan-M6 [periplasm]

707. Losartan-E3174/ losartan-M6 diffusion extracellular to periplasm (LST4EXPtex)
   Losartan-E3174/ losartan-M6 [extracellular space] <=> Losartan-E3174/ losartan-M6 [periplasm]

708. Losartan-N1-glucuronide diffusion extracellular to periplasm (LSTN1GLUCtex)
   Losartan-N1-glucuronide [extracellular space] <=> Losartan-N1-glucuronide [periplasm]

709. Glucuronate transport in via proton symport Losartan-N1-glucuronide, periplasmatic (LSTN1GLUCt2pp)
   H+ [periplasm] + Losartan-N1-glucuronide [periplasm] => H+ [cytosol] + Losartan-N1-glucuronide [cytosol]

710. Losartan-M4 (glucuronide derivative) diffusion extracellular to periplasm (LSTNM4tex)
   Losartan-M4 (glucuronide derivative) [extracellular space] <=> Losartan-M4 (glucuronide derivative) [periplasm]

711. Glucuronate transport in via proton symport Losartan-M4 (glucuronide derivative), periplasmatic (LSTNM4t2pp)
   H+ [periplasm] + Losartan-M4 (glucuronide derivative) [periplasm] => H+ [cytosol] + Losartan-M4 (glucuronide derivative) [cytosol]

712. Losartan-N2-glucuronide / Losartan-M7 diffusion extracellular to periplasm (LSTNM7tex)
   Losartan-N2-glucuronide / Losartan-M7 [extracellular space] <=> Losartan-N2-glucuronide / Losartan-M7 [periplasm]

713. Glucuronate transport in via proton symport Losartan-N2-glucuronide / Losartan-M7, periplasmatic (LSTNM7t2pp)
   H+ [periplasm] + Losartan-N2-glucuronide / Losartan-M7 [periplasm] => H+ [cytosol] + Losartan-N2-glucuronide / Losartan-M7 [cytosol]

714. beta-glucuronidase reaction product export Losartan, periplasmatic (LSTNtepp)
   Losartan [cytosol] => Losartan [periplasm]

715. Losartan diffusion extracellular to periplasm (LSTNtex)
   Losartan [extracellular space] <=> Losartan [periplasm]

716. Glycodeoxycholic Acid diffusion extracellular to periplasm (M01989tex)
   Glycodeoxycholic Acid [extracellular space] <=> Glycodeoxycholic Acid [periplasm]

717. Maltohexaose diffusion extracellular to periplasm (MALTHXtex)
   Maltohexaose [extracellular space] <=> Maltohexaose [periplasm]

718. maltohexaose transport via ABC system, periplasmatic (MALTHXabcpp)
   ATP [cytosol] + H2O [cytosol] + Maltohexaose [periplasm] => ADP [cytosol] + H+ [cytosol] + Maltohexaose [cytosol] + phosphate [cytosol]

719. maltotriose diffusion extracellular to periplasm (MALTTRtex)
   maltotriose [extracellular space] <=> maltotriose [periplasm]

720. Maltotriose transport via ABC system, periplasmatic (MALTTRabcpp), EC 3.6.3
   ATP [cytosol] + H2O [cytosol] + maltotriose [periplasm] => ADP [cytosol] + H+ [cytosol] + maltotriose [cytosol] + phosphate [cytosol]

721. Maltose diffusion extracellular to periplasm (MALTtex)
   Maltose [extracellular space] <=> Maltose [periplasm]

722. maltose transport via ABC system, periplasmatic (MALTabcpp), EC 3.6.3.19
   ATP [cytosol] + H2O [cytosol] + Maltose [periplasm] => ADP [cytosol] + H+ [cytosol] + Maltose [cytosol] + phosphate [cytosol]

723. maltose transport via PEP:Pyr PTS, periplasmatic (MALTptspp)
   Maltose [periplasm] + Phosphoenolpyruvate [cytosol] => Maltose 6-phosphate [cytosol] + Pyruvate [cytosol]

724. (S)-malate(2-) diffusion extracellular to periplasm (MAL_Ltex)
   L-malate [extracellular space] <=> L-malate [periplasm]

725. Malate transport via proton symport (2 H), periplasmatic (MALt2_2pp)
   2 H+ [periplasm] + L-malate [periplasm] => 2 H+ [cytosol] + L-malate [cytosol]

726. L-malate reversible transport via proton symport, periplasmatic (MALt2rpp)
   H+ [periplasm] + L-malate [periplasm] <=> H+ [cytosol] + L-malate [cytosol]

727. D-Mannose 6-phosphate diffusion extracellular to periplasm (MAN6Ptex)
   D-Mannose 6-phosphate [extracellular space] <=> D-Mannose 6-phosphate [periplasm]

728. Mannose-6-phosphate transport via phosphate antiport, periplasmatic (MAN6Pt6_2pp)
   D-Mannose 6-phosphate [periplasm] + 2 phosphate [cytosol] => D-Mannose 6-phosphate [cytosol] + 2 phosphate [periplasm]

729. mannotriose (beta-1,4) diffusion extracellular to periplasm (MANTRtex)
   mannotriose (beta-1,4) [extracellular space] <=> mannotriose (beta-1,4) [periplasm]

730. mannotriose transport via ABC transporter, periplasmatic (MANTRabcpp)
   ATP [cytosol] + H2O [cytosol] + mannotriose (beta-1,4) [periplasm] => ADP [cytosol] + H+ [cytosol] + mannotriose (beta-1,4) [cytosol] + phosphate [cytosol]

731. D-Mannose diffusion extracellular to periplasm (MANtex)
   D-Mannose [extracellular space] <=> D-Mannose [periplasm]

732. mannose transport via ABC transporter, periplasmatic (MANabcpp)
   ATP [cytosol] + H2O [cytosol] + D-Mannose [periplasm] => ADP [cytosol] + H+ [cytosol] + D-Mannose [cytosol] + phosphate [cytosol]

733. D-mannose transport via PEP:Pyr PTS, periplasmatic (MANptspp)
   D-Mannose [periplasm] + Phosphoenolpyruvate [cytosol] => D-Mannose 6-phosphate [cytosol] + Pyruvate [cytosol]

734. Midazolam-Glucuronide diffusion extracellular to periplasm (MDZGLCtex)
   Midazolam-Glucuronide [extracellular space] <=> Midazolam-Glucuronide [periplasm]

735. Glucuronate transport in via proton symport Midazolam-glucuronide, periplasmatic (MDZGLCt2pp)
   H+ [periplasm] + Midazolam-Glucuronide [periplasm] => H+ [cytosol] + Midazolam-Glucuronide [cytosol]

736. Midazolam Glucuronide diffusion extracellular to periplasm (MDZ_GLCtex)
   Midazolam Glucuronide [extracellular space] <=> Midazolam Glucuronide [periplasm]

737. Glucuronate transport in via proton symport Midazolam Glucuronide, periplasmatic (MDZ_GLCt2pp)
   H+ [periplasm] + Midazolam Glucuronide [periplasm] => H+ [cytosol] + Midazolam Glucuronide [cytosol]

738. beta-glucuronidase reaction product export Midazolam, periplasmatic (MDZtepp)
   Midazolam [cytosol] => Midazolam [periplasm]

739. Midazolam diffusion extracellular to periplasm (MDZtex)
   Midazolam [extracellular space] <=> Midazolam [periplasm]

740. Melibiose diffusion extracellular to periplasm (MELIBtex)
   Melibiose [extracellular space] <=> Melibiose [periplasm]

741. Melibiose transport in via symport, reversible, periplasmatic (MELIBt2rpp)
   H+ [periplasm] + Melibiose [periplasm] <=> H+ [cytosol] + Melibiose [cytosol]

742. methanol diffusion extracellular to periplasm (MEOHtex)
   methanol [extracellular space] <=> methanol [periplasm]

743. Methanol Diffusion, periplasmatic (MEOHt2pp)
   methanol [periplasm] <=> methanol [cytosol]

744. L-methionyl-L-alanine diffusion extracellular to periplasm (METALAtex)
   L-methionyl-L-alanine [extracellular space] <=> L-methionyl-L-alanine [periplasm]

745. L-methionyl-L-alanine transport via ABC system, periplasmatic (METALAabcpp)
   ATP [cytosol] + H2O [cytosol] + L-methionyl-L-alanine [periplasm] => ADP [cytosol] + H+ [cytosol] + L-methionyl-L-alanine [cytosol] + phosphate [cytosol]

746. L-methionine-R-sulfoxide diffusion extracellular to periplasm (METSOX_R_Ltex)
   L-methionine-R-sulfoxide [extracellular space] <=> L-methionine-R-sulfoxide [periplasm]

747. L-methionine R-oxide transport via ABC system, periplasmatic (METSOX2abcpp)
   ATP [cytosol] + H2O [cytosol] + L-methionine-R-sulfoxide [periplasm] => ADP [cytosol] + H+ [cytosol] + L-methionine-R-sulfoxide [cytosol] + phosphate [cytosol]

748. L-Methionine Sulfoxide diffusion extracellular to periplasm (METSOX_S_Ltex)
   L-Methionine Sulfoxide [extracellular space] <=> L-Methionine Sulfoxide [periplasm]

749. L-methionine S-oxide transport via ABC system, periplasmatic (METSOX1abcpp)
   ATP [cytosol] + H2O [cytosol] + L-Methionine Sulfoxide [periplasm] => ADP [cytosol] + H+ [cytosol] + L-Methionine Sulfoxide [cytosol] + phosphate [cytosol]

750. D-Methionine diffusion extracellular to periplasm (MET_Dtex)
   D-Methionine [extracellular space] <=> D-Methionine [periplasm]

751. D-methionine transport via ABC system, periplasmatic (METDabcpp)
   ATP [cytosol] + H2O [cytosol] + D-Methionine [periplasm] => ADP [cytosol] + H+ [cytosol] + D-Methionine [cytosol] + phosphate [cytosol]

752. L-methionine diffusion extracellular to periplasm (MET_Ltex)
   L-methionine [extracellular space] <=> L-methionine [periplasm]

753. magnesium diffusion extracellular to periplasm (MG2tex)
   magnesium [extracellular space] <=> magnesium [periplasm]

754. magnesium transport via ABC system, periplasmatic (MG2abcpp)
   ATP [cytosol] + H2O [cytosol] + magnesium [periplasm] => ADP [cytosol] + H+ [cytosol] + magnesium [cytosol] + phosphate [cytosol]

755. magnesium transport in/out via permease (no H+), periplasmatic (MGt5pp)
   magnesium [cytosol] <=> magnesium [periplasm]

756. Misonidazole Glucuronide diffusion extracellular to periplasm (MISO_GLCtex)
   Misonidazole Glucuronide [extracellular space] <=> Misonidazole Glucuronide [periplasm]

757. Glucuronate transport in via proton symport Misonidazole Glucuronide, periplasmatic (MISO_GLCt2pp)
   H+ [periplasm] + Misonidazole Glucuronide [periplasm] => H+ [cytosol] + Misonidazole Glucuronide [cytosol]

758. beta-glucuronidase reaction product export Misonidazole, periplasmatic (MISOtepp)
   Misonidazole [cytosol] => Misonidazole [periplasm]

759. Misonidazole diffusion extracellular to periplasm (MISOtex)
   Misonidazole [extracellular space] <=> Misonidazole [periplasm]

760. Menaquinone Secretion/ Uptake (Menaquinone 8), periplasmatic (MK8tpp)
   Menaquinone 8 [cytosol] <=> Menaquinone 8 [periplasm]

761. Menaquinone 8 diffusion extracellular to periplasm (MQN8tex)
   Menaquinone 8 [extracellular space] <=> Menaquinone 8 [periplasm]

762. Mn2+ diffusion extracellular to periplasm (MN2tex)
   Mn2+ [extracellular space] <=> Mn2+ [periplasm]